One subsystem of Achromobacter xylosoxidans GCA_014529725.1 (cristalzucsd/Achromobacter_xylosoxidans), a genome-scale metabolic model of Achromobacter xylosoxidans: 157 reactions and 30 genes (part 1 of 2).
The model file names no subsystems; reactions are grouped by the subsystem or pathway that their identifiers have in BiGG, VMH, KEGG or MetaCyc, so a group may be only a fragment of its pathway.

1. Glycerophosphodiester phosphodiesterase (Glycerophosphocholine), EC 3.1.4.46, 3.1.4.2
   Sn-Glycero-3-phosphocholine + H2O => H+ + Glycerol 3-phosphate + Choline  (cytoplasm)
   Genes: G_MBC9904248__46__1 [MBC9904248.1]

2. Phosphatidylglycerol synthase (n-C18:0), EC 2.7.8.5
   Glycerol 3-phosphate + CDP-1,2-dioctadecanoylglycerol => H+ + CMP + Phosphatidylglycerophosphate (dioctadecanoyl, n-C18:0)  (cytoplasm)
   Genes: G_MBC9904495__46__1 [MBC9904495.1]

3. Phosphatidylglycerol phosphate phosphatase (n-C18:0), EC 3.1.3.27
   H2O + Phosphatidylglycerophosphate (dioctadecanoyl, n-C18:0) => Phosphate + Phosphatidylglycerol (dioctadecanoyl, n-C18:0)  (cytoplasm)
   Genes: G_MBC9903086__46__1 [MBC9903086.1]

4. Glycerol-3-phosphate acyltransferase (C14:1), EC 2.3.1.15
   Glycerol 3-phosphate + Cis-tetradec-7-enoyl-[acyl-carrier protein] (n-C14:1) => 1-tetradec-7-enoyl-sn-glycerol 3-phosphate + Acyl carrier protein  (cytoplasm)
   Genes: G_MBC9903857__46__1 [MBC9903857.1]

5. 1-tetradec-7-enoyl-sn-glycerol 3-phosphate O-acyltransferase (n-C14:1), EC 2.3.1.51
   Cis-tetradec-7-enoyl-[acyl-carrier protein] (n-C14:1) + 1-tetradec-7-enoyl-sn-glycerol 3-phosphate => 1,2-ditetradec-7-enoyl-sn-glycerol 3-phosphate + Acyl carrier protein  (cytoplasm)
   Genes: G_MBC9907694__46__1 [MBC9907694.1] or G_MBC9905878__46__1 [MBC9905878.1]

6. CDP-diacylglycerol synthetase (n-C14:1), EC 2.7.7.41
   H+ + 1,2-ditetradec-7-enoyl-sn-glycerol 3-phosphate + CTP => CDP-1,2-ditetradec-7-enoylglycerol + Diphosphate  (cytoplasm)
   Genes: G_MBC9907530__46__1 [MBC9907530.1]

7. Phosphatidylglycerol synthase (n-C14:1)
   Glycerol 3-phosphate + CDP-1,2-ditetradec-7-enoylglycerol => Phosphatidylglycerophosphate (ditetradec-7-enoyl, n-C14:1) + H+ + CMP  (cytoplasm)
   Genes: G_MBC9906825__46__1 [MBC9906825.1]

8. Phosphatidylglycerol phosphate phosphatase (n-C14:1)
   Phosphatidylglycerophosphate (ditetradec-7-enoyl, n-C14:1) + H2O => Phosphate + Phosphatidylglycerol (ditetradec-7-enoyl, n-C14:1)  (cytoplasm)
   Genes: G_MBC9903086__46__1 [MBC9903086.1]

9. Phosphatidylserine syntase (n-C14:1)
   L-Serine + CDP-1,2-ditetradec-7-enoylglycerol => H+ + CMP + Phosphatidylserine (ditetradec-7-enoyl, n-C14:1)  (cytoplasm)
   Genes: G_MBC9903620__46__1 [MBC9903620.1]

10. Phosphatidylserine decarboxylase (n-C14:1)
   H+ + Phosphatidylserine (ditetradec-7-enoyl, n-C14:1) => Phosphatidylethanolamine (ditetradec-7-enoyl, n-C14:1) + CO2  (cytoplasm)
   Genes: G_MBC9902632__46__1 [MBC9902632.1]

11. Glycerol-3-phosphate acyltransferase (C18:1), EC 2.3.1.15
   Glycerol 3-phosphate + Cis-octadec-11-enoyl-[acyl-carrier protein] (n-C18:1) => 1-octadec-11-enoyl-sn-glycerol 3-phosphate + Acyl carrier protein  (cytoplasm)
   Genes: G_MBC9903857__46__1 [MBC9903857.1]

12. 1-octadec-7-enoyl-sn-glycerol 3-phosphate O-acyltransferase (n-C18:1), EC 2.3.1.51
   1-octadec-11-enoyl-sn-glycerol 3-phosphate + Cis-octadec-11-enoyl-[acyl-carrier protein] (n-C18:1) => 1,2-dioctadec-11-enoyl-sn-glycerol 3-phosphate + Acyl carrier protein  (cytoplasm)
   Genes: G_MBC9907694__46__1 [MBC9907694.1] or G_MBC9905878__46__1 [MBC9905878.1]

13. CDP-diacylglycerol synthetase (n-C18:1), EC 2.7.7.41
   H+ + 1,2-dioctadec-11-enoyl-sn-glycerol 3-phosphate + CTP => Diphosphate + CDP-1,2-dioctadec-11-enoylglycerol  (cytoplasm)
   Genes: G_MBC9907530__46__1 [MBC9907530.1]

14. Phosphatidylglycerol synthase (n-C18:1), EC 2.7.8.5
   Glycerol 3-phosphate + CDP-1,2-dioctadec-11-enoylglycerol => H+ + CMP + Phosphatidylglycerophosphate (dioctadec-11-enoyl, n-C18:1)  (cytoplasm)
   Genes: G_MBC9904495__46__1 [MBC9904495.1]

15. Phosphatidylglycerol phosphate phosphatase (n-C18:1), EC 3.1.3.27
   H2O + Phosphatidylglycerophosphate (dioctadec-11-enoyl, n-C18:1) => Phosphate + Phosphatidylglycerol (dioctadec-11-enoyl, n-C18:1)  (cytoplasm)
   Genes: G_MBC9903086__46__1 [MBC9903086.1]

16. Cyclopropane fatty acid synthase (Phosphatidylglycerol, n-C18:0), EC 2.1.1.79
   2 S-Adenosyl-L-methionine + Phosphatidylglycerol (dioctadec-11-enoyl, n-C18:1) => 2 H+ + 2 S-Adenosyl-L-homocysteine + Cyclopropane phosphatidylglycerol (dioctadec-11,12-cyclo-anoyl, n-C18:0 cyclo)  (cytoplasm)
   Genes: G_MBC9905035__46__1 [MBC9905035.1] or G_MBC9906945__46__1 [MBC9906945.1]

17. Phosphatidylserine syntase (n-C18:1), EC 2.7.8.8
   L-Serine + CDP-1,2-dioctadec-11-enoylglycerol => H+ + Phosphatidylserine (dioctadec-11-enoyl, n-C18:1) + CMP  (cytoplasm)
   Genes: G_MBC9903620__46__1 [MBC9903620.1]

18. Phosphatidylserine decarboxylase (n-C18:1), EC 4.1.1.65
   H+ + Phosphatidylserine (dioctadec-11-enoyl, n-C18:1) => Phosphatidylethanolamine (dioctadec-11-enoyl, n-C18:1) + CO2  (cytoplasm)
   Genes: G_MBC9902632__46__1 [MBC9902632.1]

19. Cyclopropane fatty acid synthase (Phosphatidylethanolamine, n-C18:0), EC 2.1.1.79
   2 S-Adenosyl-L-methionine + Phosphatidylethanolamine (dioctadec-11-enoyl, n-C18:1) => 2 H+ + 2 S-Adenosyl-L-homocysteine + Cyclopropane phosphatidylethanolamine (dioctadec-11,12-cyclo-anoyl, n-C18:0 cyclo)  (cytoplasm)
   Genes: G_MBC9905035__46__1 [MBC9905035.1] or G_MBC9906945__46__1 [MBC9906945.1]

20. Glycerol-3-phosphate acyltransferase (C14:0), EC 2.3.1.15
   Glycerol 3-phosphate + Myristoyl-ACP (n-C14:0ACP) => 1-tetradecanoyl-sn-glycerol 3-phosphate + Acyl carrier protein  (cytoplasm)
   Genes: G_MBC9903861__46__1 [MBC9903861.1]

21. 1-tetradecanoyl-sn-glycerol 3-phosphate O-acyltransferase (n-C14:0), EC 2.3.1.51
   1-tetradecanoyl-sn-glycerol 3-phosphate + Myristoyl-ACP (n-C14:0ACP) => 1,2-ditetradecanoyl-sn-glycerol 3-phosphate + Acyl carrier protein  (cytoplasm)
   Genes: G_MBC9907694__46__1 [MBC9907694.1] or G_MBC9905878__46__1 [MBC9905878.1]

22. CDP-diacylglycerol synthetase (n-C14:0), EC 2.7.7.41
   H+ + CTP + 1,2-ditetradecanoyl-sn-glycerol 3-phosphate => CDP-1,2-ditetradecanoylglycerol + Diphosphate  (cytoplasm)
   Genes: G_MBC9907530__46__1 [MBC9907530.1]

23. Phosphatidylglycerol synthase (n-C14:0)
   Glycerol 3-phosphate + CDP-1,2-ditetradecanoylglycerol => H+ + Phosphatidylglycerophosphate (ditetradecanoyl, n-C14:0) + CMP  (cytoplasm)
   Genes: G_MBC9904495__46__1 [MBC9904495.1]

24. Phosphatidylglycerol phosphate phosphatase (n-C14:0)
   Phosphatidylglycerophosphate (ditetradecanoyl, n-C14:0) + H2O => Phosphate + Phosphatidylglycerol (ditetradecanoyl, n-C14:0)  (cytoplasm)
   Genes: G_MBC9903086__46__1 [MBC9903086.1]

25. Glycerol-3-phosphate acyltransferase (C16:0), EC 2.3.1.15
   Glycerol 3-phosphate + Palmitoyl-ACP (n-C16:0ACP) => 1-hexadecanoyl-sn-glycerol 3-phosphate + Acyl carrier protein  (cytoplasm)
   Genes: G_MBC9903857__46__1 [MBC9903857.1]

26. 1-hexadecanoyl-sn-glycerol 3-phosphate O-acyltransferase (n-C16:0), EC 2.3.1.51
   1-hexadecanoyl-sn-glycerol 3-phosphate + Palmitoyl-ACP (n-C16:0ACP) => 1,2-dihexadecanoyl-sn-glycerol 3-phosphate + Acyl carrier protein  (cytoplasm)
   Genes: G_MBC9907694__46__1 [MBC9907694.1] or G_MBC9905878__46__1 [MBC9905878.1]

27. CDP-diacylglycerol synthetase (n-C16:0), EC 2.7.7.41
   1,2-dihexadecanoyl-sn-glycerol 3-phosphate + H+ + CTP => Diphosphate + CDP-1,2-dihexadecanoylglycerol  (cytoplasm)
   Genes: G_MBC9907530__46__1 [MBC9907530.1]

28. Phosphatidylglycerol synthase (n-C16:0), EC 2.7.8.5
   Glycerol 3-phosphate + CDP-1,2-dihexadecanoylglycerol => H+ + Phosphatidylglycerophosphate (dihexadecanoyl, n-C16:0) + CMP  (cytoplasm)
   Genes: G_MBC9904495__46__1 [MBC9904495.1]

29. Phosphatidylglycerol phosphate phosphatase (n-C16:0), EC 3.1.3.27
   Phosphatidylglycerophosphate (dihexadecanoyl, n-C16:0) + H2O => Phosphate + Phosphatidylglycerol (dihexadecanoyl, n-C16:0)  (cytoplasm)
   Genes: G_MBC9903086__46__1 [MBC9903086.1]

30. Phosphatidylserine syntase (n-C16:0), EC 2.7.8.8
   L-Serine + CDP-1,2-dihexadecanoylglycerol => H+ + Phosphatidylserine (dihexadecanoyl, n-C16:0) + CMP  (cytoplasm)
   Genes: G_MBC9903620__46__1 [MBC9903620.1]

31. Phosphatidylserine decarboxylase (n-C16:0), EC 4.1.1.65
   H+ + Phosphatidylserine (dihexadecanoyl, n-C16:0) => Phosphatidylethanolamine (dihexadecanoyl, n-C16:0) + CO2  (cytoplasm)
   Genes: G_MBC9902632__46__1 [MBC9902632.1]

32. Glycerol-3-phosphate acyltransferase (C16:1), EC 2.3.1.15
   Glycerol 3-phosphate + Cis-hexadec-9-enoyl-[acyl-carrier protein] (n-C16:1) => 1-hexadec-9-enoyl-sn-glycerol 3-phosphate + Acyl carrier protein  (cytoplasm)
   Genes: G_MBC9903857__46__1 [MBC9903857.1]

33. 1-hexadec-7-enoyl-sn-glycerol 3-phosphate O-acyltransferase (n-C16:1), EC 2.3.1.51
   Cis-hexadec-9-enoyl-[acyl-carrier protein] (n-C16:1) + 1-hexadec-9-enoyl-sn-glycerol 3-phosphate => 1,2-dihexadec-9-enoyl-sn-glycerol 3-phosphate + Acyl carrier protein  (cytoplasm)
   Genes: G_MBC9907694__46__1 [MBC9907694.1] or G_MBC9905878__46__1 [MBC9905878.1]

34. CDP-diacylglycerol synthetase (n-C16:1), EC 2.7.7.41
   H+ + CTP + 1,2-dihexadec-9-enoyl-sn-glycerol 3-phosphate => CDP-1,2-dihexadec-9-enoylglycerol + Diphosphate  (cytoplasm)
   Genes: G_MBC9907530__46__1 [MBC9907530.1]

35. Phosphatidylserine syntase (n-C16:1), EC 2.7.8.8
   CDP-1,2-dihexadec-9-enoylglycerol + L-Serine => H+ + Phosphatidylserine (dihexadec-9-enoyl, n-C16:1) + CMP  (cytoplasm)
   Genes: G_MBC9903620__46__1 [MBC9903620.1]

36. Phosphatidylserine decarboxylase (n-C16:1), EC 4.1.1.65
   H+ + Phosphatidylserine (dihexadec-9-enoyl, n-C16:1) => Phosphatidylethanolamine (dihexadec-9enoyl, n-C16:1) + CO2  (cytoplasm)
   Genes: G_MBC9902632__46__1 [MBC9902632.1]

37. Cyclopropane fatty acid synthase (Phosphatidylethanolamine, n-C16:0), EC 2.1.1.79
   2 S-Adenosyl-L-methionine + Phosphatidylethanolamine (dihexadec-9enoyl, n-C16:1) => 2 H+ + Cyclopropane phosphatidylethanolamine (dihexadec-9,10-cyclo-anoyl, n-C16:0 cyclo) + 2 S-Adenosyl-L-homocysteine  (cytoplasm)
   Genes: G_MBC9905035__46__1 [MBC9905035.1] or G_MBC9906945__46__1 [MBC9906945.1]

38. Phosphatidylglycerol synthase (n-C16:1), EC 2.7.8.5
   CDP-1,2-dihexadec-9-enoylglycerol + Glycerol 3-phosphate => H+ + Phosphatidylglycerophosphate (dihexadec-9-enoyl, n-C16:1) + CMP  (cytoplasm)
   Genes: G_MBC9904495__46__1 [MBC9904495.1]

39. Phosphatidylglycerol phosphate phosphatase (n-C16:1), EC 3.1.3.27
   Phosphatidylglycerophosphate (dihexadec-9-enoyl, n-C16:1) + H2O => Phosphatidylglycerol (dihexadec-9-enoyl, n-C16:1) + Phosphate  (cytoplasm)
   Genes: G_MBC9903086__46__1 [MBC9903086.1]

40. Cyclopropane fatty acid synthase (Phosphatidylglycerol, n-C16:0), EC 2.1.1.79
   Phosphatidylglycerol (dihexadec-9-enoyl, n-C16:1) + 2 S-Adenosyl-L-methionine => 2 H+ + 2 S-Adenosyl-L-homocysteine + Cyclopropane phosphatidylglycerol (dihexadec-9,10-cyclo-anoyl, n-C16:0 cyclo)  (cytoplasm)
   Genes: G_MBC9905035__46__1 [MBC9905035.1] or G_MBC9906945__46__1 [MBC9906945.1]

41. Glycerol-3-phosphate acyltransferase (C12:0), EC 2.3.1.15
   Glycerol 3-phosphate + Dodecanoyl-ACP (n-C12:0ACP) => 1-dodecanoyl-sn-glycerol 3-phosphate + Acyl carrier protein  (cytoplasm)
   Genes: G_MBC9903857__46__1 [MBC9903857.1]

42. 1-tetradecanoyl-sn-glycerol 3-phosphate O-acyltransferase (n-C12:0), EC 2.3.1.51
   Dodecanoyl-ACP (n-C12:0ACP) + 1-dodecanoyl-sn-glycerol 3-phosphate => 1,2-didodecanoyl-sn-glycerol 3-phosphate + Acyl carrier protein  (cytoplasm)
   Genes: G_MBC9907694__46__1 [MBC9907694.1] or G_MBC9905878__46__1 [MBC9905878.1]

43. CDP-diacylglycerol synthetase (n-C12:0), EC 2.7.7.41
   H+ + CTP + 1,2-didodecanoyl-sn-glycerol 3-phosphate => CDP-1,2-didodecanoylglycerol + Diphosphate  (cytoplasm)
   Genes: G_MBC9907530__46__1 [MBC9907530.1]

44. Phosphatidylglycerol synthase (n-C12:0), EC 2.7.8.5
   CDP-1,2-didodecanoylglycerol + Glycerol 3-phosphate => H+ + CMP + Phosphatidylglycerophosphate (didodecanoyl, n-C12:0)  (cytoplasm)
   Genes: G_MBC9904495__46__1 [MBC9904495.1]

45. Phosphatidylglycerol phosphate phosphatase (n-C14:0), EC 3.1.3.27
   H2O + Phosphatidylglycerophosphate (didodecanoyl, n-C12:0) => Phosphate + Phosphatidylglycerol (didodecanoyl, n-C12:0)  (cytoplasm)
   Genes: G_MBC9903086__46__1 [MBC9903086.1]

46. Phosphatidylserine syntase (n-C12:0), EC 2.7.8.8
   CDP-1,2-didodecanoylglycerol + L-Serine => H+ + Phosphatidylserine (didodecanoyl, n-C12:0) + CMP  (cytoplasm)
   Genes: G_MBC9903620__46__1 [MBC9903620.1]

47. Phosphatidylserine decarboxylase (n-C12:0), EC 4.1.1.65
   H+ + Phosphatidylserine (didodecanoyl, n-C12:0) => Phosphatidylethanolamine (didodecanoyl, n-C12:0) + CO2  (cytoplasm)
   Genes: G_MBC9902632__46__1 [MBC9902632.1]

48. Acyl-phosphate:glycerol-3-phosphate acyltransferase (C12:0)
   Glycerol 3-phosphate + Dodecanoly-phosphate (n-C12:0) => H+ + Phosphate + 1-dodecanoyl-sn-glycerol 3-phosphate  (cytoplasm)
   Genes: G_MBC9904261__46__1 [MBC9904261.1]

49. Acyl-phosphate:glycerol-3-phosphate acyltransferase (C18:0)
   Glycerol 3-phosphate + Octadecanoyl-phosphate (n-C18:0) => H+ + Phosphate + 1-octadecanoyl-sn-glycerol 3-phosphate  (cytoplasm)
   Genes: G_MBC9904261__46__1 [MBC9904261.1]

50. 1-octadecanoyl-sn-glycerol 3-phosphate O-acyltransferase (n-C18:0), EC 2.3.1.51
   Octadecanoyl-ACP (n-C18:0ACP) + 1-octadecanoyl-sn-glycerol 3-phosphate => 1,2-dioctadecanoyl-sn-glycerol 3-phosphate + Acyl carrier protein  (cytoplasm)
   Genes: G_MBC9907694__46__1 [MBC9907694.1] or G_MBC9905878__46__1 [MBC9905878.1]

51. CDP-diacylglycerol synthetase (n-C18:0), EC 2.7.7.41
   H+ + CTP + 1,2-dioctadecanoyl-sn-glycerol 3-phosphate => CDP-1,2-dioctadecanoylglycerol + Diphosphate  (cytoplasm)
   Genes: G_MBC9907530__46__1 [MBC9907530.1]

52. Phosphatidylserine syntase (n-C18:0), EC 2.7.8.8
   L-Serine + CDP-1,2-dioctadecanoylglycerol => H+ + Phosphatidylserine (dioctadecanoyl, n-C18:0) + CMP  (cytoplasm)
   Genes: G_MBC9903620__46__1 [MBC9903620.1]

53. Phosphatidylserine decarboxylase (n-C18:0), EC 4.1.1.65
   H+ + Phosphatidylserine (dioctadecanoyl, n-C18:0) => Phosphatidylethanolamine (dioctadecanoyl, n-C18:0) + CO2  (cytoplasm)
   Genes: G_MBC9902632__46__1 [MBC9902632.1]

54. Acyl-phosphate:glycerol-3-phosphate acyltransferase (C16:1)
   Glycerol 3-phosphate + Hexadecanoyl-phosphate (n-C16:1) => H+ + Phosphate + 1-hexadec-9-enoyl-sn-glycerol 3-phosphate  (cytoplasm)
   Genes: G_MBC9904261__46__1 [MBC9904261.1]

55. Acyl-phosphate:glycerol-3-phosphate acyltransferase (C16:0)
   Glycerol 3-phosphate + Hexadecanoyl-phosphate (n-C16:0) => H+ + 1-hexadecanoyl-sn-glycerol 3-phosphate + Phosphate  (cytoplasm)
   Genes: G_MBC9904261__46__1 [MBC9904261.1]

56. Acyl-phosphate:glycerol-3-phosphate acyltransferase (C18:1)
   Glycerol 3-phosphate + Octadecanoyl-phosphate (n-C18:1) => 1-octadec-11-enoyl-sn-glycerol 3-phosphate + H+ + Phosphate  (cytoplasm)
   Genes: G_MBC9904261__46__1 [MBC9904261.1]

57. Acyl-phosphate:glycerol-3-phosphate acyltransferase (C14:1)
   Glycerol 3-phosphate + Tetradecanoyl-phosphate (n-C14:1) => H+ + Phosphate + 1-tetradec-7-enoyl-sn-glycerol 3-phosphate  (cytoplasm)
   Genes: G_MBC9904261__46__1 [MBC9904261.1]

58. Acyl-phosphate:glycerol-3-phosphate acyltransferase (C14:0)
   Glycerol 3-phosphate + Tetradecanoyl-phosphate (n-C14:0) => H+ + Phosphate + 1-tetradecanoyl-sn-glycerol 3-phosphate  (cytoplasm)
   Genes: G_MBC9904261__46__1 [MBC9904261.1]

59. Glycerol-3-phosphate acyltransferase (C18:0), EC 2.3.1.15
   Glycerol 3-phosphate + Octadecanoyl-ACP (n-C18:0ACP) => 1-octadecanoyl-sn-glycerol 3-phosphate + Acyl carrier protein  (cytoplasm)
   Genes: G_MBC9904261__46__1 [MBC9904261.1]

60. Glycerophosphodiester phosphodiesterase (Glycerophosphoinositol), EC 3.1.4.44
   H2O + Sn-Glycero-3-phospho-1-inositol => H+ + Glycerol 3-phosphate + Myo-Inositol  (cytoplasm)
   Genes: G_MBC9904248__46__1 [MBC9904248.1]

61. Glycerophosphodiester phosphodiesterase (Glycerophosphocholine), EC 3.1.4.46, 3.1.4.2
   H2O + Sn-Glycero-3-phosphocholine => H+ + Choline + Glycerol 3-phosphate  (periplasm)
   Genes: G_MBC9904248__46__1 [MBC9904248.1]

62. Glycerophosphodiester phosphodiesterase (Glycerophosphoserine), EC 3.1.4.46
   H2O + Glycerophosphoserine => H+ + L-Serine + Glycerol 3-phosphate  (periplasm)
   Genes: G_MBC9904248__46__1 [MBC9904248.1]

63. Glycerophosphodiester phosphodiesterase (Glycerophosphoglycerol), EC 3.1.4.46
   Glycerophosphoglycerol + H2O => H+ + Glycerol 3-phosphate + Glycerol  (cytoplasm)
   Genes: G_MBC9904248__46__1 [MBC9904248.1]

64. Lysophospholipase L2 (2-acylglycerophosphoethanolamine, n-C18:0), EC 3.1.1.5
   H2O + 2-Acyl-sn-glycero-3-phosphoethanolamine (n-C18:0) => H+ + Octadecanoate (n-C18:0) + Sn-Glycero-3-phosphoethanolamine  (cytoplasm)
   Genes: G_MBC9905485__46__1 [MBC9905485.1]

65. Glycerophosphodiester phosphodiesterase (Glycerophosphoethanolamine), EC 3.1.4.46, 3.1.4.2
   Sn-Glycero-3-phosphoethanolamine + H2O => H+ + Glycerol 3-phosphate + Ethanolamine  (cytoplasm)
   Genes: G_MBC9904248__46__1 [MBC9904248.1]

66. 2-acyl-glycerophospho-glycerol acyltransferase (n-C18:0)
   Octadecanoate (n-C18:0) + 2-Acyl-sn-glycero-3-phosphoglycerol (n-C18:0) + ATP => Diphosphate + Phosphatidylglycerol (dioctadecanoyl, n-C18:0) + AMP  (cytoplasm)
   Genes: G_MBC9908729__46__1 [MBC9908729.1]

67. 2-acyl-glycerophospho-ethanolamine acyltransferase (n-C18:0), EC 2.3.1.40
   Octadecanoate (n-C18:0) + ATP + 2-Acyl-sn-glycero-3-phosphoethanolamine (n-C18:0) => Diphosphate + Phosphatidylethanolamine (dioctadecanoyl, n-C18:0) + AMP  (cytoplasm)
   Genes: G_MBC9906166__46__1 [MBC9906166.1] or G_MBC9907898__46__1 [MBC9907898.1] or G_MBC9904523__46__1 [MBC9904523.1] or G_MBC9907307__46__1 [MBC9907307.1] or G_MBC9906284__46__1 [MBC9906284.1] or G_MBC9908729__46__1 [MBC9908729.1]

68. Phosphatidylglycerol phosphate phosphatase (periplasm, n-C14:0)
   H2O + Phosphatidylglycerophosphate (ditetradecanoyl, n-C14:0) => Phosphatidylglycerol (ditetradecanoyl, n-C14:0) + Phosphate  (periplasm)
   Genes: G_MBC9903086__46__1 [MBC9903086.1]

69. Cardiolipin synthase (periplasmic, n-C14:0)
   2 Phosphatidylglycerol (ditetradecanoyl, n-C14:0) <=> Cardiolipin (tetratetradecanoyl, n-C14:0) + Glycerol  (periplasm)
   Genes: G_MBC9906823__46__1 [MBC9906823.1] or G_MBC9904873__46__1 [MBC9904873.1]

70. Cardiolipin synthase (periplasmic, n-C18:1)
   2 Phosphatidylglycerol (dioctadec-11-enoyl, n-C18:1) <=> Glycerol + Cardiolipin (tetraoctadec-11-enoyl, n-C18:1)  (periplasm)
   Genes: G_MBC9904873__46__1 [MBC9904873.1]

71. Cardiolipin synthase (periplasmic, n-C14:1)
   2 Phosphatidylglycerol (ditetradec-7-enoyl, n-C14:1) <=> Cardiolipin (tetratetradec-7-enoyl, n-C14:1) + Glycerol  (periplasm)
   Genes: G_MBC9906823__46__1 [MBC9906823.1] or G_MBC9904873__46__1 [MBC9904873.1]

72. Cardiolipin synthase (periplasmic, n-C16:1)
   2 Phosphatidylglycerol (dihexadec-9-enoyl, n-C16:1) <=> Glycerol + Cardiolipin (tetrahexadec-9-enoyl, n-C16:1)  (periplasm)

73. Cardiolipin hydrolase (periplasm, n-C16:1)
   H2O + Cardiolipin (tetrahexadec-9-enoyl, n-C16:1) => H+ + 1,2-dihexadec-9-enoyl-sn-glycerol 3-phosphate + Phosphatidylglycerol (dihexadec-9-enoyl, n-C16:1)  (periplasm)

74. Cardiolipin synthase (periplasmic, n-C16:0)
   2 Phosphatidylglycerol (dihexadecanoyl, n-C16:0) <=> Glycerol + Cardiolipin (tetrahexadecanoyl, n-C16:0)  (periplasm)

75. Phosphatidylglycerol phosphate phosphatase (periplasm, n-C14:1)
   H2O + Phosphatidylglycerophosphate (ditetradec-7-enoyl, n-C14:1) => Phosphatidylglycerol (ditetradec-7-enoyl, n-C14:1) + Phosphate  (periplasm)
   Genes: G_MBC9903086__46__1 [MBC9903086.1]

76. Phospholipase A2 (phosphatidylglycerol, n-C14:1) (periplasm)
   H2O + Phosphatidylglycerol (ditetradec-7-enoyl, n-C14:1) => H+ + Tetradecenoate (n-C14:1) + 1-Acyl-sn-glycero-3-phosphoglycerol (n-C14:1)  (periplasm)
   Genes: G_MBC9908296__46__1 [MBC9908296.1]

77. Lysophospholipase L1 (2-acylglycerophosphoglycerol, n-C14:1) (periplasm)
   H2O + 1-Acyl-sn-glycero-3-phosphoglycerol (n-C14:1) => H+ + Tetradecenoate (n-C14:1) + Glycerophosphoglycerol  (periplasm)
   Genes: G_MBC9904245__46__1 [MBC9904245.1]

78. Glycerophosphodiester phosphodiesterase (Glycerophosphoglycerol), EC 3.1.4.46
   H2O + Glycerophosphoglycerol => H+ + Glycerol + Glycerol 3-phosphate  (periplasm)
   Genes: G_MBC9904248__46__1 [MBC9904248.1]

79. Phosphatidylglycerol phosphate phosphatase (periplasm, n-C16:0), EC 3.1.3.27
   H2O + Phosphatidylglycerophosphate (dihexadecanoyl, n-C16:0) => Phosphatidylglycerol (dihexadecanoyl, n-C16:0) + Phosphate  (periplasm)
   Genes: G_MBC9903086__46__1 [MBC9903086.1]

80. Phosphatidylglycerol phosphate phosphatase (periplasm, n-C18:0), EC 3.1.3.27
   H2O + Phosphatidylglycerophosphate (dioctadecanoyl, n-C18:0) => Phosphatidylglycerol (dioctadecanoyl, n-C18:0) + Phosphate  (periplasm)
   Genes: G_MBC9903086__46__1 [MBC9903086.1]

81. Lysophospholipase L2 (2-acylglycerophosphotidate, n-C14:1), EC 3.1.1.5
   2-tetradec-7-enoyl-sn-glycerol 3-phosphate + H2O => 2 H+ + Glycerol 3-phosphate + Tetradecenoate (n-C14:1)  (cytoplasm)
   Genes: G_MBC9905485__46__1 [MBC9905485.1]

Subsystem: Glycerophospholipid metabolism